A KEGG organism pathway
Organism: Citrus x clementina (clementine) (Eukaryotes > Plants > Eudicots > Rue family) (part 12 of 15)
The steps and any description are KEGG's general ones. This genome's genes are matched to them by orthology.

[Further reactions]
- Sucrose <=> D-Glucose + D-Fructose. Sucrose + H2O <=> D-Fructose + D-Glucose (R00801, EC 3.2.1.20, 3.2.1.26). Catalysed by alpha-glucosidase: CICLE_v10014196mg, CICLE_v10014274mg, CICLE_v10017610mg; beta-fructofuranosidase: CICLE_v10004465mg, CICLE_v10007827mg, CICLE_v10013701mg, CICLE_v10019134mg, CICLE_v10025243mg, CICLE_v10025259mg, CICLE_v10027399mg, CICLE_v10027570mg.
- alpha,alpha-Trehalose <=> D-Glucose. alpha,alpha-Trehalose + H2O <=> 2 D-Glucose (R00010, EC 3.2.1.28). Catalysed by alpha,alpha-trehalase: CICLE_v10000621mg, CICLE_v10023271mg, CICLE_v100333061m.
- UDP-glucose <=> Sucrose. UDP-glucose + D-Fructose <=> UDP + Sucrose (R00806, EC 2.4.1.13). Catalysed by sucrose synthase: CICLE_v10004341mg, CICLE_v10007483mg, CICLE_v10010343mg, CICLE_v10011062mg, CICLE_v10018889mg.
- UDP-glucose <=> alpha,alpha'-Trehalose 6-phosphate. UDP-glucose + alpha-D-Glucose 6-phosphate <=> UDP + alpha,alpha'-Trehalose 6-phosphate (R02737, EC 2.4.1.15). Catalysed by trehalose 6-phosphate synthase/phosphatase: CICLE_v10000247mg, CICLE_v10007428mg, CICLE_v10014248mg, CICLE_v10014251mg, CICLE_v100177871m, CICLE_v10018748mg, CICLE_v10018842mg, CICLE_v10030691mg.
- alpha,alpha'-Trehalose 6-phosphate <=> alpha,alpha-Trehalose. alpha,alpha'-Trehalose 6-phosphate + H2O <=> alpha,alpha-Trehalose + Orthophosphate (R02778, EC 3.1.3.12). Catalysed by trehalose 6-phosphate phosphatase: CICLE_v10001513mg, CICLE_v10005151mg, CICLE_v10006768mg, CICLE_v10006943mg, CICLE_v10020410mg, CICLE_v10023731mg, CICLE_v10025685mg; trehalose 6-phosphate synthase/phosphatase: CICLE_v10000247mg, CICLE_v10007428mg, CICLE_v10014248mg, CICLE_v10014251mg, CICLE_v100177871m, CICLE_v10018748mg, CICLE_v10018842mg, CICLE_v10030691mg.
- Cellobiose <=> D-Glucose. Cellobiose + H2O <=> 2 D-Glucose (R00306, EC 3.2.1.21). Catalysed by beta-glucosidase: CICLE_v10008012mg, CICLE_v10015030mg, CICLE_v100177771m, CICLE_v10019719mg, CICLE_v10023390mg, CICLE_v10029910mg, CICLE_v10031178mg, CICLE_v10031179mg, CICLE_v10031209mg, CICLE_v10031212mg, CICLE_v10031262mg, CICLE_v10031299mg; beta-glucosidase: CICLE_v10014537mg, CICLE_v10017853mg, CICLE_v100182711m, CICLE_v10019305mg, CICLE_v10028018mg, CICLE_v10028048mg, CICLE_v10030270mg; beta-glucosidase: CICLE_v10004010mg, CICLE_v10007996mg, CICLE_v10008010mg, CICLE_v10013386mg, CICLE_v10013421mg, CICLE_v10013521mg, CICLE_v100148872m, CICLE_v10017801mg.
- Cellulose <=> Cellodextrin. Cellulose + H2O <=> Cellulose + Cellodextrin (R11307, EC 3.2.1.4). Catalysed by endoglucanase: CICLE_v10000600mg, CICLE_v10003122mg, CICLE_v10003884mg, CICLE_v10004817mg, CICLE_v10004877mg, CICLE_v10006662mg, CICLE_v10007163mg, CICLE_v10010487mg, CICLE_v10014583mg, CICLE_v10014994mg, CICLE_v10019301mg, CICLE_v10019602mg, CICLE_v10019883mg, CICLE_v10023534mg, CICLE_v10024030mg, CICLE_v10024241mg, CICLE_v10025306mg, CICLE_v10028301mg, CICLE_v10033912mg.
- Cellodextrin <=> Cellobiose. Cellodextrin + (n-2) H2O <=> (n-2) D-Glucose + Cellobiose (R02887, EC 3.2.1.21). Catalysed by beta-glucosidase: CICLE_v10008012mg, CICLE_v10015030mg, CICLE_v100177771m, CICLE_v10019719mg, CICLE_v10023390mg, CICLE_v10029910mg, CICLE_v10031178mg, CICLE_v10031179mg, CICLE_v10031209mg, CICLE_v10031212mg, CICLE_v10031262mg, CICLE_v10031299mg; beta-glucosidase: CICLE_v10014537mg, CICLE_v10017853mg, CICLE_v100182711m, CICLE_v10019305mg, CICLE_v10028018mg, CICLE_v10028048mg, CICLE_v10030270mg; beta-glucosidase: CICLE_v10004010mg, CICLE_v10007996mg, CICLE_v10008010mg, CICLE_v10013386mg, CICLE_v10013421mg, CICLE_v10013521mg, CICLE_v100148872m, CICLE_v10017801mg.
- Cellodextrin <=> Cellobiose (R11308, EC 3.2.1.4). Catalysed by endoglucanase: CICLE_v10000600mg, CICLE_v10003122mg, CICLE_v10003884mg, CICLE_v10004817mg, CICLE_v10004877mg, CICLE_v10006662mg, CICLE_v10007163mg, CICLE_v10010487mg, CICLE_v10014583mg, CICLE_v10014994mg, CICLE_v10019301mg, CICLE_v10019602mg, CICLE_v10019883mg, CICLE_v10023534mg, CICLE_v10024030mg, CICLE_v10024241mg, CICLE_v10025306mg, CICLE_v10028301mg, CICLE_v10033912mg.
- 1,3-beta-D-Glucan <=> D-Glucose. 1,3-beta-D-Glucan + H2O <=> D-Glucose + 1,3-beta-D-Glucan (R00308, EC 3.2.1.39). Catalysed by glucan endo-1,3-beta-glucosidase 1/2/3: CICLE_v10011549mg, CICLE_v10014990mg; glucan endo-1,3-beta-glucosidase 4: CICLE_v10015028mg; glucan endo-1,3-beta-glucosidase 5/6: CICLE_v10008079mg, CICLE_v10008695mg.
- beta-D-Glucoside <=> D-Glucose. beta-D-Glucoside + H2O <=> D-Glucose + ROH (R03527, EC 3.2.1.21). Catalysed by beta-glucosidase: CICLE_v10008012mg, CICLE_v10015030mg, CICLE_v100177771m, CICLE_v10019719mg, CICLE_v10023390mg, CICLE_v10029910mg, CICLE_v10031178mg, CICLE_v10031179mg, CICLE_v10031209mg, CICLE_v10031212mg, CICLE_v10031262mg, CICLE_v10031299mg; beta-glucosidase: CICLE_v10014537mg, CICLE_v10017853mg, CICLE_v100182711m, CICLE_v10019305mg, CICLE_v10028018mg, CICLE_v10028048mg, CICLE_v10030270mg; beta-glucosidase: CICLE_v10004010mg, CICLE_v10007996mg, CICLE_v10008010mg, CICLE_v10013386mg, CICLE_v10013421mg, CICLE_v10013521mg, CICLE_v100148872m, CICLE_v10017801mg.
- UDP-glucuronate <=> UDP-apiose. UDP-glucuronate <=> UDP-apiose + CO2 (R01386). Catalysed by UDP-apiose/xylose synthase: CICLE_v10028621mg.
- D-Glucuronolactone <=> D-Glucarate. D-Glucuronolactone + NAD+ + 2 H2O <=> D-Glucarate + NADH + H+ (R02957, EC 1.2.1.3). Catalysed by aldehyde dehydrogenase (NAD+): CICLE_v10000776mg, CICLE_v10000949mg, CICLE_v10019638mg, CICLE_v10025492mg, CICLE_v10031155mg; aldehyde dehydrogenase family 7 member A1: CICLE_v10025411mg.
- O-Succinyl-L-homoserine <=> 2-Oxobutanoate. O-Succinyl-L-homoserine + H2O <=> 2-Oxobutanoate + Succinate + Ammonia (R00999, EC 2.5.1.48). Catalysed by cystathionine gamma-synthase: CICLE_v10011434mg.
- O-Succinyl-L-homoserine <=> L-Homocysteine. O-Succinyl-L-homoserine + Hydrogen sulfide <=> L-Homocysteine + Succinate (R01288, EC 2.5.1.48). Catalysed by cystathionine gamma-synthase: CICLE_v10011434mg.
- (GlcNAc)3 (LFuc)1 (Man)3 (Asn)1 <=> (GlcNAc)3 (LFuc)2 (Man)3. GDP-L-fucose + G10770 <=> GDP + G05477 (R11318, EC 2.4.1.214). Catalysed by glycoprotein 3-alpha-L-fucosyltransferase: CICLE_v10028212mg.
- (GlcNAc)4 (Man)3 (Asn)1 <=> (GlcNAc)4 (Man)3 (Xyl)1 (Asn)1. UDP-D-xylose + G00015 <=> UDP + G00179 (R06016, EC 2.4.2.38). Catalysed by glycoprotein 2-beta-D-xylosyltransferase: CICLE_v100081212m.
- (GlcNAc)4 (Man)3 (Xyl)1 (Asn)1 <=> (GlcNAc)4 (LFuc)1 (Man)3 (Xyl)1 (Asn)1. GDP-L-fucose + G00179 <=> GDP + G13056 (R09318, EC 2.4.1.214). Catalysed by glycoprotein 3-alpha-L-fucosyltransferase: CICLE_v10028212mg.
- Indole-3-acetaldehyde <=> Indole-3-acetate. Indole-3-acetaldehyde + NAD+ + H2O <=> Indole-3-acetate + NADH + H+ (R02678, EC 1.2.1.3). Catalysed by aldehyde dehydrogenase (NAD+): CICLE_v10000776mg, CICLE_v10000949mg, CICLE_v10019638mg, CICLE_v10025492mg, CICLE_v10031155mg; aldehyde dehydrogenase family 7 member A1: CICLE_v10025411mg.
- Indolepyruvate <=> Indole-3-acetate. Indolepyruvate + NADPH + H+ + Oxygen <=> Indole-3-acetate + NADP+ + H2O + CO2 (R10181, EC 1.14.13.168). Catalysed by indole-3-pyruvate monooxygenase: CICLE_v10003232mg, CICLE_v10006828mg, CICLE_v10008466mg, CICLE_v10008473mg, CICLE_v100091081m, CICLE_v10020494mg, CICLE_v10020503mg, CICLE_v10023818mg, CICLE_v10027059mg.
- (Indol-3-yl)acetamide <=> Indole-3-acetate. (Indol-3-yl)acetamide + H2O <=> Indole-3-acetate + Ammonia (R03096, EC 3.5.1.4). Catalysed by amidase: CICLE_v10001213mg, CICLE_v10001239mg, CICLE_v10028187mg, CICLE_v10028203mg, CICLE_v10028286mg, CICLE_v10030231mg, CICLE_v10030294mg.
- Indolylmethylthiohydroximate <=> Indolylmethyl-desulfoglucosinolate. Indolylmethylthiohydroximate + UDP-glucose <=> Indolylmethyl-desulfoglucosinolate + UDP (R08164, EC 2.4.1.195). Catalysed by N-hydroxythioamide S-beta-glucosyltransferase: CICLE_v10020081mg, CICLE_v10031201mg.
- L-Tryptophan <=> Indolepyruvate. L-Tryptophan + Pyruvate <=> Indolepyruvate + L-Alanine (R10180, EC 2.6.1.99). Catalysed by L-tryptophan---pyruvate aminotransferase: CICLE_v10020085mg, CICLE_v10033774mg.
- 3,4-Dihydroxy-L-phenylalanine <=> L-Tyrosine. Oxygen + 2 L-Tyrosine <=> 2 3,4-Dihydroxy-L-phenylalanine (R00031, EC 1.10.3.1). Catalysed by polyphenol oxidase: CICLE_v10014693mg.
- 3,4-Dihydroxy-L-phenylalanine <=> Dopaquinone. Oxygen + 2 3,4-Dihydroxy-L-phenylalanine <=> 2 Dopaquinone + 2 H2O (R00045, EC 1.10.3.1). Catalysed by polyphenol oxidase: CICLE_v10014693mg.
- 3-Hydroxyanthranilate <=> Cinnavalininate. 2 3-Hydroxyanthranilate + 4 Oxygen <=> Cinnavalininate + 2 Superoxide + 2 Hydrogen peroxide + 2 H+ (R02670, EC 1.11.1.6). Catalysed by catalase: CICLE_v10000948mg, CICLE_v10000951mg.
- Nicotinate D-ribonucleotide <=> Nicotinate. Nicotinate D-ribonucleotide + Diphosphate + ADP + Orthophosphate <=> Nicotinate + 5-Phospho-alpha-D-ribose 1-diphosphate + ATP + H2O + H+ (R01724, EC 6.3.4.21). Catalysed by nicotinate phosphoribosyltransferase: CICLE_v10025298mg.
- Nicotinate D-ribonucleotide <=> Deamino-NAD+. Deamino-NAD+ + H2O <=> AMP + Nicotinate D-ribonucleotide (R03004, EC 3.6.1.22, 3.6.1.9). Catalysed by ectonucleotide pyrophosphatase/phosphodiesterase family member 1/3: CICLE_v10008105mg; NAD+ diphosphatase: CICLE_v10008313mg.
- Nicotinate D-ribonucleotide <=> Nicotinate D-ribonucleoside. Nicotinate D-ribonucleotide + H2O <=> Nicotinate D-ribonucleoside + Orthophosphate (R03346, EC 3.1.3.5, 3.1.3.-). Catalysed by 5'/3'-nucleotidase: CICLE_v10005476mg, CICLE_v10025780mg; pyrimidine and pyridine-specific 5'-nucleotidase: CICLE_v10021621mg.
- Nicotinate D-ribonucleoside <=> Nicotinate. Nicotinate D-ribonucleoside + H2O <=> Nicotinate + D-Ribose (R10046, EC 3.2.2.3). Catalysed by uridine nucleosidase: CICLE_v10012143mg, CICLE_v10023374mg.
- NAD+ <=> NADP+. ATP + NAD+ <=> ADP + NADP+ (R00104, EC 2.7.1.23). Catalysed by NAD+ kinase: CICLE_v10000146mg, CICLE_v10014881mg, CICLE_v10021233mg.
- NAD+ <=> Nicotinamide. NAD+ + Histone N6-acetyl-L-lysine + H2O <=> Nicotinamide + Histone-L-lysine + O-Acetyl-ADP-ribose + H+ (R10633, EC 2.3.1.286). Catalysed by NAD-dependent protein deacetylase/lipoamidase sirtuin 4: CICLE_v10001356mg; NAD-dependent protein deacetylase sirtuin 6: CICLE_v10008206mg, CICLE_v10017468mg.
- NAD+ <=> Nicotinamide. NAD+ + Protein N6-acetyl-L-lysine + H2O <=> Nicotinamide + Protein lysine + O-Acetyl-ADP-ribose + H+ (R10634, EC 2.3.1.286). Catalysed by NAD-dependent protein deacetylase/lipoamidase sirtuin 4: CICLE_v10001356mg; NAD-dependent protein deacetylase sirtuin 6: CICLE_v10008206mg, CICLE_v10017468mg.
- dGDP <=> dGTP. dGTP + Pyruvate <=> dGDP + Phosphoenolpyruvate (R01858, EC 2.7.1.40). Catalysed by pyruvate kinase: CICLE_v10004407mg, CICLE_v10004616mg, CICLE_v10004626mg, CICLE_v10011472mg, CICLE_v10014963mg, CICLE_v10014977mg, CICLE_v10019453mg, CICLE_v10019997mg, CICLE_v10028326mg, CICLE_v10031093mg, CICLE_v10031317mg.
- dGDP <=> dGMP. ATP + dGMP <=> ADP + dGDP (R02090, EC 2.7.4.8). Catalysed by guanylate kinase: CICLE_v10005107mg, CICLE_v10005567mg, CICLE_v10026219mg.
- dCDP <=> dCMP. ATP + dCMP <=> ADP + dCDP (R01665, EC 2.7.4.14). Catalysed by UMP-CMP kinase: CICLE_v10005772mg, CICLE_v10013384mg, CICLE_v10024291mg.
- dCDP <=> dCMP. dCDP + H2O <=> dCMP + Orthophosphate (R01667, EC 3.6.1.12). Catalysed by dCTP diphosphatase: CICLE_v10006144mg, CICLE_v10022875mg, CICLE_v10032689mg.
- Links Enzyme N6-(lipoyl)lysine + 4-Methyl-2-oxopentanoate and [Dihydrolipoyllysine-residue (2-methylpropanoyl)transferase] S-(3-methylbutanoyl)dihydrolipoyllysine. 4-Methyl-2-oxopentanoate + Enzyme N6-(lipoyl)lysine <=> [Dihydrolipoyllysine-residue (2-methylpropanoyl)transferase] S-(3-methylbutanoyl)dihydrolipoyllysine + CO2 (R01702, EC 1.2.4.4). Catalysed by 2-oxoisovalerate dehydrogenase E1 component subunit alpha: CICLE_v10000963mg, CICLE_v10001030mg; 2-oxoisovalerate dehydrogenase E1 component subunit beta: CICLE_v10015660mg.
- (22S)-22-Hydroxycampest-4-en-3-one <=> Campest-4-en-3-one. Campest-4-en-3-one + Oxygen + [Reduced NADPH---hemoprotein reductase] <=> (22S)-22-Hydroxycampest-4-en-3-one + [Oxidized NADPH---hemoprotein reductase] + H2O (R07452, EC 1.14.14.178). Catalysed by steroid 22S-hydroxylase: CICLE_v10025451mg; steroid 22S-hydroxylase: CICLE_v10015033mg, CICLE_v10017470mg.
- 22alpha-Hydroxy-5alpha-campestan-3-one <=> 5alpha-Campestan-3-one. 5alpha-Campestan-3-one + Oxygen + [Reduced NADPH---hemoprotein reductase] <=> 22alpha-Hydroxy-5alpha-campestan-3-one + [Oxidized NADPH---hemoprotein reductase] + H2O (R07453, EC 1.14.14.178). Catalysed by steroid 22S-hydroxylase: CICLE_v10025451mg; steroid 22S-hydroxylase: CICLE_v10015033mg, CICLE_v10017470mg.
- 5alpha-Campestan-3-one <=> Campest-4-en-3-one. Campest-4-en-3-one + NADPH + H+ <=> 5alpha-Campestan-3-one + NADP+ (R07429, EC 1.3.1.22). Catalysed by steroid 5-alpha-reductase: CICLE_v10013348mg.
- 6-Deoxoteasterone <=> 6-Deoxocathasterone. 6-Deoxocathasterone + Oxygen <=> 6-Deoxoteasterone + H2O (R07448, EC 1.14.-.-). Catalysed by 3-epi-6-deoxocathasterone 23-monooxygenase: CICLE_v10025479mg; 3-epi-6-deoxocathasterone 23-monooxygenase: CICLE_v10025448mg.
- 3-Dehydro-6-deoxoteasterone <=> 6-Deoxoteasterone. 6-Deoxoteasterone + [Reduced NADPH---hemoprotein reductase] + Oxygen <=> 3-Dehydro-6-deoxoteasterone + [Oxidized NADPH---hemoprotein reductase] + 2 H2O (R12965, EC 1.14.19.79). Catalysed by 3beta,22alpha-dihydroxysteroid 3-dehydrogenase: CICLE_v10031576mg.
- 1,4-beta-D-Mannan <=> D-Mannose. 1,4-beta-D-Mannan + (n-1) H2O <=> n D-Mannose (R01332, EC 3.2.1.78). Catalysed by mannan endo-1,4-beta-mannosidase: CICLE_v10001262mg, CICLE_v10011654mg, CICLE_v10015394mg, CICLE_v10020376mg, CICLE_v10023981mg, CICLE_v10025631mg.
- GDP-mannose <=> GDP-L-gulose (R07672, EC 5.1.3.18). Catalysed by GDP-D-mannose 3', 5'-epimerase: CICLE_v10001524mg, CICLE_v10006605mg.
- GDP-L-gulose <=> GDP-L-galactose (R07673, EC 5.1.3.-). Catalysed by GDP-D-mannose 3', 5'-epimerase: CICLE_v10001524mg, CICLE_v10006605mg.
- Ascorbate <=> Dehydroascorbate. Oxygen + 2 Ascorbate <=> 2 Dehydroascorbate + 2 H2O (R00068, EC 1.10.3.3). Catalysed by L-ascorbate oxidase: CICLE_v10014733mg, CICLE_v10018007mg.
- Ascorbate <=> Monodehydroascorbate. NAD+ + 2 Ascorbate <=> NADH + 2 Monodehydroascorbate + H+ (R00095, EC 1.6.5.4). Catalysed by monodehydroascorbate reductase (NADH): CICLE_v10011764mg, CICLE_v10015090mg, CICLE_v10019842mg.
- Ascorbate <=> Dehydroascorbate. Ascorbate + Hydrogen peroxide <=> Dehydroascorbate + 2 H2O (R00644, EC 1.11.1.11). Catalysed by L-ascorbate peroxidase: CICLE_v10001194mg, CICLE_v10008868mg, CICLE_v10012554mg, CICLE_v10026205mg, CICLE_v10028990mg, CICLE_v10030198mg.
- Ascorbate <=> Dehydroascorbate. Dehydroascorbate + 2 Glutathione <=> Glutathione disulfide + Ascorbate (R01108, EC 1.8.5.1). Catalysed by glutathione dehydrogenase/transferase: CICLE_v10012501mg.
- Ascorbate <=> Monodehydroascorbate. 2 Ascorbate + Hydrogen peroxide <=> 2 Monodehydroascorbate + 2 H2O (R09540, EC 1.11.1.11). Catalysed by L-ascorbate peroxidase: CICLE_v10001194mg, CICLE_v10008868mg, CICLE_v10012554mg, CICLE_v10026205mg, CICLE_v10028990mg, CICLE_v10030198mg.
- Formate <=> CO2. Formate + NAD+ <=> H+ + CO2 + NADH (R00519, EC 1.17.1.9). Catalysed by formate dehydrogenase: CICLE_v10015585mg.
- Oxalate <=> Oxalyl-CoA. ATP + Oxalate + CoA <=> AMP + Diphosphate + Oxalyl-CoA (R01558, EC 6.2.1.8). Catalysed by oxalate---CoA ligase: CICLE_v10004732mg.
- 4-Guanidinobutanamide <=> 4-Guanidinobutanoate. 4-Guanidinobutanamide + H2O <=> 4-Guanidinobutanoate + Ammonia (R03180, EC 3.5.1.4). Catalysed by amidase: CICLE_v10001213mg, CICLE_v10001239mg, CICLE_v10028187mg, CICLE_v10028203mg, CICLE_v10028286mg, CICLE_v10030231mg, CICLE_v10030294mg.
- Indole <=> L-Tryptophan. L-Serine + Indole <=> L-Tryptophan + H2O (R00674, EC 4.2.1.20). Catalysed by tryptophan synthase alpha chain: CICLE_v10002141mg, CICLE_v10021275mg; tryptophan synthase beta chain: CICLE_v10008204mg, CICLE_v10015207mg; tryptophan synthase beta chain: CICLE_v10011534mg.
- Pyridoxal phosphate <=> Pyridoxamine phosphate. Pyridoxamine phosphate + H2O + Oxygen <=> Pyridoxal phosphate + Ammonia + Hydrogen peroxide (R00277, EC 1.4.3.5). Catalysed by pyridoxamine 5'-phosphate oxidase: CICLE_v10022329mg.
- Pyridoxamine phosphate <=> Pyridoxamine. ATP + Pyridoxamine <=> ADP + Pyridoxamine phosphate (R02493, EC 2.7.1.35). Catalysed by pyridoxine kinase: CICLE_v10012086mg.
- Pyridoxamine phosphate <=> Pyridoxamine. Pyridoxamine + Orthophosphate <=> Pyridoxamine phosphate + H2O (R02494, EC 3.1.3.74). Catalysed by pyridoxal phosphate phosphatase PHOSPHO2: CICLE_v10009204mg, CICLE_v10026096mg, CICLE_v10026265mg.
- D-Gluconic acid <=> 6-Phospho-D-gluconate. ATP + D-Gluconic acid <=> ADP + 6-Phospho-D-gluconate (R01737, EC 2.7.1.12). Catalysed by gluconokinase: CICLE_v10032834mg.
- O-Phospho-L-serine <=> L-Cysteine. O-Phospho-L-serine + Hydrogen sulfide <=> L-Cysteine + Orthophosphate (R07274, EC 2.5.1.47). Catalysed by cysteine synthase: CICLE_v10001793mg, CICLE_v10001821mg, CICLE_v10001835mg, CICLE_v10002218mg, CICLE_v10003223mg, CICLE_v10003488mg, CICLE_v10005422mg, CICLE_v10008354mg, CICLE_v10020519mg.
- N-Formyl-4-amino-5-aminomethyl-2-methylpyrimidine <=> 4-Amino-5-aminomethyl-2-methylpyrimidine. N-Formyl-4-amino-5-aminomethyl-2-methylpyrimidine + H2O <=> 4-Amino-5-aminomethyl-2-methylpyrimidine + Formate (R11313, EC 3.5.1.-). Catalysed by formylaminopyrimidine deformylase / aminopyrimidine aminohydrolase: CICLE_v10005751mg.
- 4-Amino-5-aminomethyl-2-methylpyrimidine <=> 4-Amino-5-hydroxymethyl-2-methylpyrimidine. 4-Amino-5-aminomethyl-2-methylpyrimidine + H2O <=> 4-Amino-5-hydroxymethyl-2-methylpyrimidine + Ammonia (R09993, EC 3.5.99.-). Catalysed by formylaminopyrimidine deformylase / aminopyrimidine aminohydrolase: CICLE_v10005751mg; thiamine phosphate phosphatase / amino-HMP aminohydrolase: CICLE_v10030905mg.
- Androstenedione <=> 5alpha-Androstane-3,17-dione. 5alpha-Androstane-3,17-dione + NADP+ <=> Androstenedione + NADPH + H+ (R10242, EC 1.3.1.22). Catalysed by 3-oxo-5-alpha-steroid 4-dehydrogenase 3 / polyprenol reductase: CICLE_v10028796mg.
- Estrone <=> Estradiol-17beta. Estradiol-17beta + NAD+ <=> Estrone + NADH + H+ (R02352, EC 1.1.1.62). Catalysed by 17beta-estradiol 17-dehydrogenase / very-long-chain 3-oxoacyl-CoA reductase: CICLE_v10032140mg, CICLE_v10033841mg, CICLE_v10033895mg.
- Estriol <=> 16alpha-Hydroxyestrone. Estriol + NAD+ <=> 16alpha-Hydroxyestrone + NADH + H+ (R04681, EC 1.1.1.62). Catalysed by 17beta-estradiol 17-dehydrogenase / very-long-chain 3-oxoacyl-CoA reductase: CICLE_v10032140mg, CICLE_v10033841mg, CICLE_v10033895mg.
- Estriol <=> 16alpha-Hydroxyestrone. Estriol + NADP+ <=> 16alpha-Hydroxyestrone + NADPH + H+ (R04682, EC 1.1.1.62). Catalysed by 17beta-estradiol 17-dehydrogenase / very-long-chain 3-oxoacyl-CoA reductase: CICLE_v10032140mg, CICLE_v10033841mg, CICLE_v10033895mg.
- Estrone <=> Estradiol-17beta. Estradiol-17beta + NADP+ <=> Estrone + NADPH + H+ (R02353, EC 1.1.1.62). Catalysed by 17beta-estradiol 17-dehydrogenase / very-long-chain 3-oxoacyl-CoA reductase: CICLE_v10032140mg, CICLE_v10033841mg, CICLE_v10033895mg.
- Thymidine <=> dTMP. ATP + Thymidine <=> ADP + dTMP (R01567, EC 2.7.1.21). Catalysed by thymidine kinase: CICLE_v10016471mg.
- dTMP <=> dTDP. dTDP + H2O <=> dTMP + Orthophosphate (R02092, EC 3.6.1.5). Catalysed by apyrase: CICLE_v10031190mg; apyrase: CICLE_v10019963mg.
- dTDP <=> dTTP. dTTP + H2O <=> dTDP + Orthophosphate (R02095, EC 3.6.1.5). Catalysed by apyrase: CICLE_v10031190mg; apyrase: CICLE_v10019963mg.
- dTTP <=> dTMP. dTTP + H2O <=> dTMP + Diphosphate (R11323, EC 3.6.1.9). Catalysed by ectonucleotide pyrophosphatase/phosphodiesterase family member 1/3: CICLE_v10008105mg.
- Thymidine <=> dTMP. dTMP + H2O <=> Thymidine + Orthophosphate (R01569, EC 3.1.3.5, 3.1.3.89). Catalysed by 5'/3'-nucleotidase: CICLE_v10005476mg, CICLE_v10025780mg; 5'-deoxynucleotidase: CICLE_v10009257mg, CICLE_v10032423mg.
- 8-Amino-7-oxononanoate <=> 7,8-Diaminononanoate. Spermidine + 8-Amino-7-oxononanoate <=> N-(3-Aminopropyl)-4-aminobutanal + 7,8-Diaminononanoate (R13517, EC 2.6.1.127). Catalysed by bifunctional dethiobiotin synthetase / spermidine---8-amino-7-oxononanoate transaminase: CICLE_v10007423mg.
- 7,8-Diaminononanoate <=> 8-Amino-7-(carboxyamino)nonanoate. 7,8-Diaminononanoate + CO2 <=> 8-Amino-7-(carboxyamino)nonanoate (R12933, EC 6.3.3.3). Catalysed by bifunctional dethiobiotin synthetase / spermidine---8-amino-7-oxononanoate transaminase: CICLE_v10007423mg.
- Biotin <=> Biotinyl-5'-AMP. ATP + Biotin <=> Diphosphate + Biotinyl-5'-AMP (R01074, EC 6.3.4.10, 6.3.4.11, 6.3.4.15, 6.3.4.9). Catalysed by biotin---protein ligase: CICLE_v10001583mg.
- Biotinyl-5'-AMP <=> Holo-[carboxylase]. Biotinyl-5'-AMP + Apo-[carboxylase] <=> AMP + Holo-[carboxylase] (R05145, EC 6.3.4.10, 6.3.4.11, 6.3.4.15, 6.3.4.9). Catalysed by biotin---protein ligase: CICLE_v10001583mg.
- Allantoate <=> (S)-Ureidoglycine. Allantoate + H2O <=> (S)-Ureidoglycine + Ammonia + CO2 (R02423, EC 3.5.3.9). Catalysed by allantoate deiminase: CICLE_v10015120mg.
- (S)-Ureidoglycine <=> (S)-Ureidoglycolate. (S)-Ureidoglycine + H2O <=> (S)-Ureidoglycolate + Ammonia (R05554, EC 3.5.3.26). Catalysed by (S)-ureidoglycine aminohydrolase: CICLE_v10021365mg.
- (S)-Ureidoglycolate <=> Ammonia + Glyoxylate. (S)-Ureidoglycolate + H2O <=> Glyoxylate + 2 Ammonia + CO2 (R00469, EC 3.5.1.116). Catalysed by ureidoglycolate amidohydrolase: CICLE_v10004873mg, CICLE_v10004875mg, CICLE_v10007151mg.
- Urea <=> HCO3-. Urea + 2 H2O <=> HCO3- + 2 Ammonia (R13420, EC 3.5.1.5). Catalysed by urease: CICLE_v10030703mg.
- HCO3- <=> CO2. HCO3- + H+ <=> CO2 + H2O (R10092, EC 4.2.1.1). Catalysed by carbonic anhydrase: CICLE_v10001873mg, CICLE_v10015874mg, CICLE_v10024575mg, CICLE_v10028905mg, CICLE_v10032517mg; carbonic anhydrase: CICLE_v10003227mg, CICLE_v10005610mg, CICLE_v10013720mg, CICLE_v10029790mg, CICLE_v10030314mg.
- ADP-glucose <=> D-Glucose 1-phosphate. ADP-glucose + H2O <=> AMP + D-Glucose 1-phosphate (R00951, EC 3.6.1.21). Catalysed by ADP-sugar diphosphatase: CICLE_v10021310mg.
- Starch <=> Dextrin. Starch <=> Dextrin + Maltose (R02112, EC 3.2.1.1, 3.2.1.2). Catalysed by alpha-amylase: CICLE_v10001266mg, CICLE_v100013481m, CICLE_v10018086mg, CICLE_v10030661mg; beta-amylase: CICLE_v10000490mg, CICLE_v10004620mg, CICLE_v10014929mg, CICLE_v10019360mg, CICLE_v10019525mg, CICLE_v10019566mg, CICLE_v10019617mg.
- Maltodextrin <=> Maltose. Maltodextrin + H2O <=> Maltose (R11262, EC 3.2.1.1, 3.2.1.2). Catalysed by alpha-amylase: CICLE_v10001266mg, CICLE_v100013481m, CICLE_v10018086mg, CICLE_v10030661mg; beta-amylase: CICLE_v10000490mg, CICLE_v10004620mg, CICLE_v10014929mg, CICLE_v10019360mg, CICLE_v10019525mg, CICLE_v10019566mg, CICLE_v10019617mg.
- Maltose <=> D-Glucose. Maltose + H2O <=> 2 D-Glucose (R00028, EC 3.2.1.20). Catalysed by alpha-glucosidase: CICLE_v10014196mg, CICLE_v10014274mg, CICLE_v10017610mg.
- Maltose <=> D-Glucose. Amylose + n D-Glucose <=> n Maltose (R05196, EC 2.4.1.25). Catalysed by 4-alpha-glucanotransferase: CICLE_v10010989mg, CICLE_v10025236mg.
- 6-Pyruvoyltetrahydropterin <=> 6-Lactoyl-5,6,7,8-tetrahydropterin. 6-Lactoyl-5,6,7,8-tetrahydropterin + NADP+ <=> 6-Pyruvoyltetrahydropterin + NADPH + H+ (R04285, EC 1.1.1.184). Catalysed by carbonyl reductase 1: CICLE_v10021349mg, CICLE_v10032162mg.
- 7,8-Dihydrobiopterin <=> Sepiapterin. 7,8-Dihydrobiopterin + NADP+ <=> Sepiapterin + NADPH + H+ (R02975, EC 1.1.1.184). Catalysed by carbonyl reductase 1: CICLE_v10021349mg, CICLE_v10032162mg.
- 4a-Hydroxytetrahydrobiopterin <=> Dihydrobiopterin. 4a-Hydroxytetrahydrobiopterin <=> Dihydrobiopterin + H2O (R04734, EC 4.2.1.96). Catalysed by 4a-hydroxytetrahydrobiopterin dehydratase: CICLE_v10016856mg, CICLE_v10032722mg.
- Tetrahydrobiopterin <=> 7,8-Dihydrobiopterin. Tetrahydrobiopterin + NADP+ <=> 7,8-Dihydrobiopterin + NADPH + H+ (R11765, EC 1.5.1.3). Catalysed by dihydrofolate reductase: CICLE_v10002350mg.
- O-Acetyl-L-serine <=> S-Sulfo-L-cysteine. O-Acetyl-L-serine + Thiosulfate <=> S-Sulfo-L-cysteine + Acetate (R03132, EC 2.5.1.144). Catalysed by S-sulfo-L-cysteine synthase (O-acetyl-L-serine-dependent): CICLE_v10031768mg.
- Naringenin 7-O-beta-D-glucoside <=> Naringin. Naringenin 7-O-beta-D-glucoside + UDP-L-rhamnose <=> Naringin + UDP (R06820, EC 2.4.1.236). Catalysed by flavanone 7-O-glucoside 2''-O-beta-L-rhamnosyltransferase: CICLE_v10030045mg, CICLE_v10030271mg.
- Naringenin <=> Naringenin 7-O-beta-D-glucoside. Naringenin 7-O-beta-D-glucoside + H2O <=> Naringenin + beta-D-Glucose (R13081, EC 3.2.1.21). Catalysed by beta-glucosidase: CICLE_v10014537mg, CICLE_v10017853mg, CICLE_v100182711m, CICLE_v10019305mg, CICLE_v10028018mg, CICLE_v10028048mg, CICLE_v10030270mg; beta-glucosidase: CICLE_v10004010mg, CICLE_v10007996mg, CICLE_v10008010mg, CICLE_v10013386mg, CICLE_v10013421mg, CICLE_v10013521mg, CICLE_v100148872m, CICLE_v10017801mg.
- Apigenin <=> Luteolin. Apigenin + [Reduced NADPH---hemoprotein reductase] + Oxygen <=> Luteolin + [Oxidized NADPH---hemoprotein reductase] + H2O (R06537, EC 1.14.14.82). Catalysed by flavonoid 3'-monooxygenase: CICLE_v10019637mg.
- Apigenin <=> Naringenin. Naringenin + [Reduced NADPH---hemoprotein reductase] + Oxygen <=> Apigenin + [Oxidized NADPH---hemoprotein reductase] + 2 H2O (R12278, EC 1.14.19.76). Catalysed by flavone synthase II: CICLE_v10019810mg, CICLE_v10019811mg.
- Tyramine <=> 4-Hydroxyphenylacetaldehyde. Tyramine + H2O + Oxygen <=> 4-Hydroxyphenylacetaldehyde + Ammonia + Hydrogen peroxide (R02382, EC 1.4.3.21). Catalysed by primary-amine oxidase: CICLE_v10004473mg, CICLE_v10004484mg, CICLE_v10004511mg, CICLE_v10006554mg, CICLE_v10006614mg, CICLE_v10018950mg, CICLE_v10019032mg, CICLE_v10030749mg.
- Very-long-chain acyl-CoA <=> Very-long-chain trans-2,3-dehydroacyl-CoA. Very-long-chain acyl-CoA + NADP+ <=> Very-long-chain trans-2,3-dehydroacyl-CoA + NADPH + H+ (R10828, EC 1.3.1.93). Catalysed by very-long-chain enoyl-CoA reductase: CICLE_v10032183mg.
- 1,3-Diaminopropane <=> 3-Aminopropanal. 1,3-Diaminopropane + Oxygen + H2O <=> 3-Aminopropanal + Ammonia + Hydrogen peroxide (R03139, EC 1.4.3.21). Catalysed by primary-amine oxidase: CICLE_v10004473mg, CICLE_v10004484mg, CICLE_v10004511mg, CICLE_v10006554mg, CICLE_v10006614mg, CICLE_v10018950mg, CICLE_v10019032mg, CICLE_v10030749mg.
- (S)-4-Hydroxymandelonitrile <=> Dhurrin. Dhurrin + H2O <=> (S)-4-Hydroxymandelonitrile + beta-D-Glucose (R10035, EC 3.2.1.21). Catalysed by beta-glucosidase: CICLE_v10008012mg, CICLE_v10015030mg, CICLE_v100177771m, CICLE_v10019719mg, CICLE_v10023390mg, CICLE_v10029910mg, CICLE_v10031178mg, CICLE_v10031179mg, CICLE_v10031209mg, CICLE_v10031212mg, CICLE_v10031262mg, CICLE_v10031299mg; beta-glucosidase: CICLE_v10014537mg, CICLE_v10017853mg, CICLE_v100182711m, CICLE_v10019305mg, CICLE_v10028018mg, CICLE_v10028048mg, CICLE_v10030270mg; beta-glucosidase: CICLE_v10004010mg, CICLE_v10007996mg, CICLE_v10008010mg, CICLE_v10013386mg, CICLE_v10013421mg, CICLE_v10013521mg, CICLE_v100148872m, CICLE_v10017801mg.

The pathway described above: Metabolic pathways - Citrus x clementina (clementine)
KEGG pathway cic01100
